46503.2312 (emmamglass/PATHGENN): Pantothenate and CoA biosynthesis
Organism: Parabacteroides merdae
13 reactions and 14 genes.
The model file names no subsystems; reactions are grouped by the subsystem or pathway that their identifiers have in BiGG, VMH, KEGG or MetaCyc, so a group may be only a fragment of its pathway.
The model names genes by KEGG entries, such as pdi:BDI_2072. These are probably homologs, not this organism's own genes.

1. Acetolactate Synthase, EC 2.2.1.6
   2 Pyruvate + H+ => ALCTT + CO2  (cytosol)
   Genes: pdi:BDI_2072 or pdi:BDI_2071

2. 2,3-Dihydroxy-3-Methylbutanoate:Nadp+ Oxidoreductase (Isomerizing), EC 1.1.1.86
   NADPH + H+ + ALCTT <=> NADP + 2,3-Dihydroxy-isovalerate  (cytosol)
   Genes: dys:G7050_07845

3. 2,3-Dihydroxy-3-methylbutanoate hydro-lyase, EC 4.2.1.9
   2,3-Dihydroxy-isovalerate => H2O + 3-Methyl-2-oxobutanoate  (cytosol)
   Genes: parc:CI960_16790

4. 3-CH3-2-OXOBUTANOATE-OH-CH3-XFER-RXN, EC 2.1.2.11
   3-Methyl-2-oxobutanoate + 5-10-Methylenetetrahydrofolate + H2O <=> Tetrahydrofolate + 2-Dehydropantoate  (cytosol)
   Genes: pdi:BDI_0812

5. (R)-Pantoate:NADP+ 2-oxidoreductase, EC 1.1.1.169
   NADP + Pantoate <=> NADPH + H+ + 2-Dehydropantoate  (cytosol)
   Genes: sdz:Asd1617_00381 or pdi:BDI_1723

6. ATP:pantothenate 4'-phosphotransferase, EC 2.7.1.33, 2.7.1.34
   Pantetheine + ATP <=> Phosphopantetheine + ADP + H+  (cytosol)
   Genes: bun:Bun01g_36470 or pdi:BDI_0179

7. Pantetheine-Phosphate Adenylyltransferase, EC 2.7.7.3
   ATP + Phosphopantetheine => PPi + Dephospho-CoA  (cytosol)
   Genes: pdi:BDI_3348

8. Dephospho-Coa Kinase, EC 2.7.1.24
   Dephospho-CoA + ATP => ADP + CoA + H+  (cytosol)
   Genes: pdi:BDI_1861 or pdt:Prede_1602

9. ATP:pantothenate 4'-phosphotransferase, EC 2.7.1.33
   PAN + ATP <=> 4-phosphopantothenate + ADP + H+  (cytosol)
   Genes: bun:Bun01g_36470 or pdi:BDI_0179

10. (R)-4'-Phosphopantothenate:L-Cysteine Ligase, EC 6.3.2.5
   4-phosphopantothenate + CTP + L-Cysteine => PPi + CMP + 2 H+ + (R)-4'-Phosphopantothenoyl-L-cysteine  (cytosol)
   Genes: parc:CI960_07440

11. ATP:pantothenate 4'-phosphotransferase, EC 2.7.1.33
   N-Pantothenoylcysteine + ATP <=> (R)-4'-Phosphopantothenoyl-L-cysteine + ADP + H+  (cytosol)
   Genes: bun:Bun01g_36470 or pdi:BDI_0179

12. N-[(R)-4'-Phosphopantothenoyl]-L-cysteine carboxy-lyase, EC 4.1.1.36
   (R)-4'-Phosphopantothenoyl-L-cysteine + H+ => CO2 + Phosphopantetheine  (cytosol)
   Genes: parc:CI960_07440

13. CoA:apo-[acyl-carrier-protein] pantetheinephosphotransferase, EC 2.7.8.-, 2.7.8.7
   apo-ACP + CoA <=> Adenosine 3-5-bisphosphate + ACP  (cytosol)
   Genes: pdi:BDI_1990

Genes: pdi:BDI_0812, pdi:BDI_1861, pdt:Prede_1602, pdi:BDI_2072, pdi:BDI_2071, bun:Bun01g_36470, pdi:BDI_0179, sdz:Asd1617_00381, pdi:BDI_1723, parc:CI960_16790, parc:CI960_07440, pdi:BDI_3348, dys:G7050_07845, pdi:BDI_1990